AGORA2 Acinetobacter baumannii NIPH 2061: Drug metabolism
Organism: Acinetobacter baumannii NIPH 2061
6 reactions and 2 genes.

1. Chloramphenicol Microbiota nitroreduction
   Chloramphenicol + proton + Nicotinamide adenine dinucleotide phosphate - reduced ⇌ Water + Nicotinamide adenine dinucleotide phosphate + Nitrosochloramphenicol  (cytosol)
   Genes: 1217645.3.2388.peg or 1217645.3.3048.peg

2. Cytochrome Cbb3 oxidase (Ubiquinol), periplasmatic
   4 proton [cytosol] + 0.5 O2 [cytosol] + Ubiquinol-8 [cytosol] → Water [cytosol] + 4 proton [periplasm] + Ubiquinone-8 [cytosol]

3. Clonazepam Microbiota nitroreduction
   Clonazepam + 3 proton + 3 Nicotinamide adenine dinucleotide phosphate - reduced ⇌ 7-Aminoclonazepam + 2 Water + 3 Nicotinamide adenine dinucleotide phosphate  (cytosol)
   Genes: 1217645.3.2388.peg or 1217645.3.3048.peg

4. H+/K+ Gastric/Non-Gastric P-ATPase And ABC ATPase, periplasmatic, EC 3.6.3.10, 3.6.3.12
   ATP [cytosol] + Water [cytosol] + potassium [periplasm] → ADP [cytosol] + proton [periplasm] + potassium [cytosol] + hydrogenphosphate [cytosol]

5. Nitrazepam Microbiota nitroreduction
   3 proton + 3 Nicotinamide adenine dinucleotide phosphate - reduced + Nitrazepam, Benzalin, Neozepam ⇌ 7-Amino Nitrozepam + 2 Water + 3 Nicotinamide adenine dinucleotide phosphate  (cytosol)
   Genes: 1217645.3.2388.peg or 1217645.3.3048.peg

6. NAD(P) transhydrogenase, periplasmatic, EC 1.6.1.1
   2 proton [periplasm] + Nicotinamide adenine dinucleotide - reduced [cytosol] + Nicotinamide adenine dinucleotide phosphate [cytosol] → 2 proton [cytosol] + Nicotinamide adenine dinucleotide [cytosol] + Nicotinamide adenine dinucleotide phosphate - reduced [cytosol]